JX_bin_12_pep (JianfengLiu1/Biohydrogen_GEMs_iMeta): Purine metabolism
Organism: an organism or community that the file does not name
6 reactions and 3 genes.
The model file names no subsystems; reactions are grouped by the subsystem or pathway that their identifiers have in BiGG, VMH, KEGG or MetaCyc, so a group may be only a fragment of its pathway.

1. DGTP:pyruvate 2-O-phosphotransferase, cytosol, EC 2.7.1.40
   DGDP + H+ + Phosphoenolpyruvate → DGTP + Pyruvate  (cytosol)
   Genes: JX_bin_12_GM001108
   Rhea 30791, 30792; KEGG R01858; MetaNetX MNXR95613

2. Deoxyguanosine kinase, EC 2.7.1.113, 2.7.1.145, 2.7.1.74
   ATP + Deoxyguanosine → ADP + DGMP + H+  (cytosol)
   Genes: JX_bin_12_GM001235
   Rhea 19201, 19202; KEGG R01967; MetaNetX MNXR97323

3. GDPDPKE
   ATP + GTP + 6 H+ → AMP + PppGpp  (cytosol)
   Genes: JX_bin_12_GM001304

4. PPGPPDPE
   H2O + PppGpp → GTP + 7 H+ + Diphosphate  (cytosol)
   Genes: JX_bin_12_GM001304

5. R1PI
   2-Deoxy-D-ribose 1-phosphate + 2 H+ ⇌ 2-deoxy-alpha-D-ribose 1-phosphate  (cytosol)

6. DATP:pyruvate O2-phosphotransferase Purine metabolism EC:2.7.1.40
   DADP + H+ + Phosphoenolpyruvate → DATP + Pyruvate  (cytosol)
   Genes: JX_bin_12_GM001108
   Rhea 30727, 30728; KEGG R01138; MetaNetX MNXR97145